Pathway: RNA degradation - Chlamydia psittaci WS/RT/E30
KEGG pathway cpst03018
Organism: Chlamydia psittaci WS/RT/E30 (Prokaryotes > Bacteria > Chlamydiota > Chlamydia)
The steps and any description are KEGG's general ones. This genome's genes are matched to them by orthology.
Class: Genetic Information Processing > Folding, sorting and degradation

Genes:
eno (B601_1036): phosphopyruvate hydratase [K01689; EC 4.2.1.11]
B601_0814: S1 RNA binding domain protein [K00962; EC 2.7.7.8]
B601_0269: RNB domain protein [K12573; EC 3.1.13.1]
rho (B601_0146): transcription termination factor Rho [K03628]
B601_0653: diphosphate--fructose-6-phosphate 1-phosphotransferase [K00850; EC 2.7.1.11]
B601_0270: hsp70 family protein [K04043]
B601_0689: chaperonin GroL [K04077; EC 5.6.1.7]
B601_1057: 60 kDa chaperonin [K04077; EC 5.6.1.7]
pcnB (B601_0844): poly(A) polymerase family protein [K00970; EC 2.7.7.19]
B601_0995: poly A polymerase head domain protein [K00970; EC 2.7.7.19]
